# De Novo Triacylglycerol Biosynthesis TG(i-24:0/a-17:0/i-15:0) (SMP0104494, PW105534)

Organism: Mus musculus
Category: Metabolic
Propagated by homology from PW043810

## Summary
A triglyceride (TG, triacylglycerol, TAG, or triacylglyceride) is an ester derived from glycerol and three fatty acids. Triglycerides are the main constituents of body fat in humans and other animals, as well as vegetable fat. They are also present in the blood to enable the bidirectional transference of adipose fat and blood glucose from the liver, and are a major component of human skin oils (Wikipedia). De novo biosynthesis of triglycerides is also known as the phosphatidic acid pathway, and it is mainly associated with the liver and adipose tissue. All membrane-localized enzymes are coloured dark green in the image. First, dihydroxyacetone phosphate (or glycerone phosphate) from glycolysis is used by the cytosolic enzyme glycerol-3-phosphate dehydrogenase [NAD(+)] to synthesize sn-glycerol 3-phosphate. Second, the mitochondrial outer membrane enzyme glycerol-3-phosphate acyltransferase esterifies an acyl-group to the sn-1 position of sn-glycerol 3-phosphate to form 1-acyl-sn-glycerol 3-phosphate (lysophosphatidic acid or LPA). The next three steps are localized to the endoplasmic reticulum membrane. The enzyme 1-acyl-sn-glycerol-3-phosphate acyltransferase converts LPA into phosphatidic acid (1,2-diacyl-sn-glycerol 3-phosphate) by esterifying an acyl-group to the sn-2 position of the glycerol backbone. Next, magnesium-dependent phosphatidate phosphatase catalyzes the conversion of phosphatidic acid into diacylglycerol. Last, the enzyme diacylglycerol O-acyltransferase synthesizes triacylglycerol from diacylglycerol and a fatty acyl-CoA.

## Steps
1. NADH + Dihydroxyacetone phosphate + Hydrogen Ion => NAD + Glycerol 3-phosphate; enzyme: Glycerol-3-phosphate dehydrogenase [NAD(+)], cytoplasmic (Gpd1)
2. Isotetracosanoyl-CoA + Glycerol 3-phosphate => Coenzyme A + LPA(i-24:0/0:0); enzyme: Glycerol-3-phosphate acyltransferase 1, mitochondrial (Gpam)
3. Transport: LPA(i-24:0/0:0) [Mitochondrial Outer Membrane] => LPA(i-24:0/0:0) [Endoplasmic Reticulum Membrane]
4. Anteisoheptadecanoyl-CoA + LPA(i-24:0/0:0) => Coenzyme A + PA(i-24:0/a-17:0); enzyme: 1-acyl-sn-glycerol-3-phosphate acyltransferase beta (Agpat2)
5. Water + PA(i-24:0/a-17:0) => DG(i-24:0/a-17:0/0:0) + Phosphate; enzyme: Phosphatidate phosphatase LPIN1 (Lpin1)
6. Isopentadecanoyl-CoA + DG(i-24:0/a-17:0/0:0) => Coenzyme A + TG(i-24:0/a-17:0/i-15:0); enzyme: Diacylglycerol O-acyltransferase 1 (Dgat1)

## Linked pathways
Glycolysis via Dihydroxyacetone phosphate

## Proteins
Diacylglycerol O-acyltransferase 1 (Dgat1, Q9Z2A7); Glycerol-3-phosphate acyltransferase 1, mitochondrial (Gpam, Q61586); Phosphatidate phosphatase LPIN1 (Lpin1, Q91ZP3); 1-acyl-sn-glycerol-3-phosphate acyltransferase beta (Agpat2, Q8K3K7); Glycerol-3-phosphate dehydrogenase [NAD(+)], cytoplasmic (Gpd1, P13707)

## Metabolites
Anteisoheptadecanoyl-CoA; Coenzyme A; DG(i-24:0/a-17:0/0:0); Dihydroxyacetone phosphate; Glycerol 3-phosphate; Hydrogen Ion; Isopentadecanoyl-CoA; Isotetracosanoyl-CoA; LPA(i-24:0/0:0); NAD; NADH; PA(i-24:0/a-17:0); Phosphate; TG(i-24:0/a-17:0/i-15:0); Water

## References
PMID 8944226